Gut microbiome atlas model msp_0698: Exchange and demand reactions
Organism: Faecalitalea cylindroides (metagenomic species pangenome msp_0698)
135 reactions.

Boundary reactions, boundary, both ways: Cl-; Cu2+; Mg; Ca2+; H2O; H2; Fe2+; fe3; L-Alanine; L-Arginine; L-Asparagine; L-Aspartate; L-Cysteine; L-Glutamate; L-Glutamine; L-Histidine; L-Isoleucine; L-Leucine; L-Lysine; L-Methionine; L-Phenylalanine; L-Threonine; L-Tryptophan; L-Tyrosine; L-Valine; Glycine; L-Proline; Mn2+; Co2+; Folate; H+; Zn2+; L-Serine.
Boundary reactions, boundary, closed by default: Sulfate; Nitrite; O2; H2S; Amylotriose; BIOT; Cytidine; D-Alanine; Deoxyguanosine; Deoxyinosine; Deoxyuridine; Glycerol; GSH; Guanine; Homocysteine; L-Inositol; Ornithine; PPi; XAN; 5'-Deoxyadenosine; Carnosine; Citrate; Cys-Gly; Dulcose; Glycolaldehyde; Maltohexaose; Methanol; N-Acetyl-D-glucosamine; PM; Putrescine; Salicin; Sorbitol; Spermidine; Taurine; Thiamin; TRHL; Ursin; Oxidized glutathione; Adenine; Nicotinamide; 4-Hydroxybenzoate; D-Glutamate; N-Acetyl-D-mannosamine; Siroheme; Menaquinone 7; 2-Demethylmenaquinone 8; Menaquinone 8; Ubiquinone-8; ABEE; Neu5Ac; Nicotinamide ribonucleotide; 1,2-Diacyl-sn-glycerol dioctadecanoyl; D-Mannitol; Arabinan; Linolenate; Amylose; Linoleate; H2O2; Sulfite.
Boundary reactions, boundary, leaves the system: NH3; Biomass; Butyrate; D-Lactate; Ethanol; Formate; L-Lactate; Propionate; CO2; Acetate; Succinate; Acetaldehyde; Choline; Acetoacetate; Formaldehyde; Fumarate; Arachidonate; Isovaleric acid.
Boundary reactions, boundary, enters the system: Phosphate; D-Glucose; Adenosine; AMP; Deoxyadenosine; Deoxycytidine; D-Ribose; Heme; HYXN; Inosine; LACT; L-Arabinose; Maltose; Niacin; Pyridoxal; Riboflavin; Sucrose; Uracil; Uridine; PAN; D-Fructose; D-Mannose; beta D-Galactose; Starch; N2.